Metabolic pathways - Paenibacillus albus (part 3 of 8)
KEGG pathway palb01100
Organism: Paenibacillus albus (Prokaryotes > Bacteria > Bacilli > Paenibacillus)
Projected from a reference pathway through KEGG orthologs, so not all of it need apply to this organism.

## Galacturonate degradation, bacteria, galacturonate => pyruvate + glyceraldehyde-3P (module M00631, complete in this genome)
5. 2-Dehydro-3-deoxy-6-phospho-D-gluconate <=> Pyruvate + D-Glyceraldehyde 3-phosphate. 2-Dehydro-3-deoxy-6-phospho-D-gluconate <=> D-Glyceraldehyde 3-phosphate + Pyruvate (R05605, EC 4.1.2.14). Catalysed by 2-dehydro-3-deoxyphosphogluconate aldolase / (4S)-4-hydroxy-2-oxoglutarate aldolase: EJC50_09785.

## Adenine ribonucleotide biosynthesis, IMP => ADP,ATP (module M00049, complete in this genome)
1. IMP <=> N6-(1,2-Dicarboxyethyl)-AMP. GTP + IMP + L-Aspartate <=> GDP + Orthophosphate + N6-(1,2-Dicarboxyethyl)-AMP (R01135, EC 6.3.4.4). Catalysed by adenylosuccinate synthase: EJC50_03535, EJC50_22585.
2. N6-(1,2-Dicarboxyethyl)-AMP <=> AMP. N6-(1,2-Dicarboxyethyl)-AMP <=> Fumarate + AMP (R01083, EC 4.3.2.2). Catalysed by adenylosuccinate lyase: purB.
3. AMP <=> ADP. ATP + AMP <=> 2 ADP (R00127, EC 2.7.4.3). Catalysed by adenylate kinase: EJC50_01045.
4. ADP <=> ATP. ATP + NDP <=> ADP + Nucleoside triphosphate (R00331, EC 2.7.4.6). Catalysed by nucleoside-diphosphate kinase: EJC50_14435, EJC50_27425.

## Polyamine biosynthesis, arginine => agmatine => putrescine => spermidine (module M00133, complete in this genome)
1. L-Arginine <=> Agmatine. L-Arginine <=> Agmatine + CO2 (R00566, EC 4.1.1.19). Catalysed by arginine decarboxylase: EJC50_13705.
2. Agmatine <=> Putrescine. Agmatine + H2O <=> Putrescine + Urea (R01157, EC 3.5.3.11). Catalysed by agmatinase: speB (EJC50_05030).
3. New starting compound: S-Adenosyl-L-methionine <=> S-Adenosylmethioninamine. Reaction R00178 (speD, EJC50_23450), as in step 2 of module M00034.
4. S-Adenosylmethioninamine + Putrescine <=> Spermidine. Reaction R01920 (EJC50_05025, EJC50_23945), as in step 3 of module M00034.

## Formaldehyde assimilation, ribulose monophosphate pathway (module M00345, complete in this genome)
1. D-Ribulose 5-phosphate + Formaldehyde <=> D-arabino-Hex-3-ulose 6-phosphate (R05338, EC 4.1.2.43). Catalysed by 3-hexulose-6-phosphate synthase: EJC50_17680, hxlA (EJC50_19855).
2. D-arabino-Hex-3-ulose 6-phosphate <=> D-Fructose 6-phosphate (R05339, EC 5.3.1.27). Catalysed by 6-phospho-3-hexuloisomerase: hxlB (EJC50_19850).
3. D-Fructose 6-phosphate <=> D-Fructose 1,6-bisphosphate. Reaction R00756 (pfkA), as in step 3 of module M00001.
4. D-Fructose 1,6-bisphosphate <=> D-Glyceraldehyde 3-phosphate. Reaction R01068 (EJC50_05465, fba), as in step 4 of module M00001.

## Histidine degradation, histidine => N-formiminoglutamate => glutamate (module M00045, complete in this genome)
1. L-Histidine <=> Urocanate. L-Histidine <=> Urocanate + Ammonia (R01168, EC 4.3.1.3). Catalysed by histidine ammonia-lyase: hutH (EJC50_17415).
2. Urocanate <=> 4-Imidazolone-5-propanoate. 4-Imidazolone-5-propanoate <=> Urocanate + H2O (R02914, EC 4.2.1.49). Catalysed by urocanate hydratase: hutU (EJC50_17420).
3. 4-Imidazolone-5-propanoate <=> N-Formimino-L-glutamate. 4-Imidazolone-5-propanoate + H2O <=> N-Formimino-L-glutamate (R02288, EC 3.5.2.7). Catalysed by imidazolonepropionase: EJC50_17425.
4. N-Formimino-L-glutamate <=> N-Formyl-L-glutamate. Reaction R02286. No gene is listed for this step.
5. N-Formyl-L-glutamate <=> L-Glutamate. Reaction R00525. No gene is listed for this step.
* Alternative to steps 4-5: N-Formimino-L-glutamate <=> L-Glutamate. N-Formimino-L-glutamate + H2O <=> L-Glutamate + Formamide (R02285, EC 3.5.3.8). Catalysed by formiminoglutamase: hutG (EJC50_17430).

## Assimilatory sulfate reduction, sulfate => H2S (module M00176, complete in this genome)
1. Sulfate <=> Adenylyl sulfate. ATP + Sulfate <=> Diphosphate + Adenylyl sulfate (R00529, EC 2.7.7.4). Catalysed by sulfate adenylyltransferase: sat (EJC50_00980).
2. Adenylyl sulfate <=> 3'-Phosphoadenylyl sulfate. ATP + Adenylyl sulfate <=> ADP + 3'-Phosphoadenylyl sulfate (R00509, EC 2.7.1.25). Catalysed by adenylylsulfate kinase: cysC (EJC50_20775).
3. 3'-Phosphoadenylyl sulfate <=> Sulfite. Thioredoxin + 3'-Phosphoadenylyl sulfate <=> Thioredoxin disulfide + Sulfite + Adenosine 3',5'-bisphosphate (R02021, EC 1.8.4.8). Catalysed by phosphoadenosine phosphosulfate reductase: EJC50_00985.
4. Sulfite <=> Hydrogen sulfide. Hydrogen sulfide + 3 NADP+ + 3 H2O <=> Sulfite + 3 NADPH + 3 H+ (R00858, EC 1.8.1.2). Catalysed by sulfite reductase (NADPH) flavoprotein alpha-component: EJC50_17550; sulfite reductase (NADPH) hemoprotein beta-component: cysI (EJC50_17555).

## Glycine cleavage system (module M00621, complete in this genome)
1. Glycine + Lipoylprotein <=> [Protein]-S8-aminomethyldihydrolipoyllysine + CO2 (R03425, EC 1.4.4.2). Catalysed by glycine cleavage system P protein (glycine dehydrogenase) subunit 1: EJC50_20235; glycine cleavage system P protein (glycine dehydrogenase) subunit 2: EJC50_20240.
2. [Protein]-S8-aminomethyldihydrolipoyllysine + Tetrahydrofolate <=> Dihydrolipoylprotein + 5,10-Methylenetetrahydrofolate + Ammonia (R04125, EC 2.1.2.10). Catalysed by glycine cleavage system T protein (aminomethyltransferase): gcvT (EJC50_20230).
3. Dihydrolipoylprotein <=> Lipoylprotein. Dihydrolipoylprotein + NAD+ <=> Lipoylprotein + NADH + H+ (R03815, EC 1.8.1.4). Catalysed by dihydrolipoyl dehydrogenase: lpdA.
4. From the substrate of step 2: Glycine + Tetrahydrofolate <=> Ammonia + 5,10-Methylenetetrahydrofolate. Glycine + Tetrahydrofolate + NAD+ <=> 5,10-Methylenetetrahydrofolate + Ammonia + CO2 + NADH + H+ (R01221, EC 1.4.1.27). Catalysed by glycine cleavage system P protein (glycine dehydrogenase) subunit 1: EJC50_20235; glycine cleavage system P protein (glycine dehydrogenase) subunit 2: EJC50_20240; dihydrolipoyl dehydrogenase: lpdA; glycine cleavage system T protein (aminomethyltransferase): gcvT; glycine cleavage system H protein: gcvH (EJC50_20225).

## Galactose degradation, Leloir pathway, galactose => alpha-D-glucose-1P (module M00632, complete in this genome)
1. D-Galactose <=> alpha-D-Galactose (R10619, EC 5.1.3.3). Catalysed by aldose 1-epimerase: EJC50_24375, EJC50_27825.
2. alpha-D-Galactose <=> alpha-D-Galactose 1-phosphate. ATP + alpha-D-Galactose <=> ADP + alpha-D-Galactose 1-phosphate (R01092, EC 2.7.1.6). Catalysed by galactokinase: EJC50_10405.
3. alpha-D-Galactose 1-phosphate + UDP-glucose <=> UDP-alpha-D-galactose + D-Glucose 1-phosphate. UDP-glucose + alpha-D-Galactose 1-phosphate <=> D-Glucose 1-phosphate + UDP-alpha-D-galactose (R00955, EC 2.7.7.12). Catalysed by UDPglucose--hexose-1-phosphate uridylyltransferase: EJC50_10415.
4. UDP-alpha-D-galactose <=> UDP-glucose. UDP-glucose <=> UDP-alpha-D-galactose (R00291, EC 5.1.3.2). Catalysed by UDP-glucose 4-epimerase: EJC50_08125, galE (EJC50_10410), galE (EJC50_12305), galE (EJC50_29205).

## Assimilatory nitrate reduction, nitrate => ammonia (module M00531, complete in this genome)
1. Nitrate <=> Nitrite. Nitrite + Acceptor + H2O <=> Nitrate + Reduced acceptor (R00798, EC 1.7.99.-). Catalysed by assimilatory nitrate reductase catalytic subunit: EJC50_17220.
2. Nitrite <=> Ammonia. Ammonia + 2 H2O + 6 Oxidized ferredoxin <=> Nitrite + 6 Reduced ferredoxin + 6 H+ (R00790, EC 1.7.7.1). Catalysed by ferredoxin-nitrite reductase: EJC50_01410. Alternatively: Ammonia + 3 NAD+ + 2 H2O <=> Nitrite + 3 NADH + 3 H+ (R00787, EC 1.7.1.4). Catalysed by nitrite reductase [NAD(P)H] small subunit: nirD (EJC50_17240); nitrite reductase [NAD(P)H] large subunit: EJC50_17235. Alternatively: Ammonia + 3 NADP+ + 2 H2O <=> Nitrite + 3 NADPH + 3 H+ (R00789, EC 1.7.1.4). Catalysed by nitrite reductase [NAD(P)H] small subunit: nirD; nitrite reductase [NAD(P)H] large subunit: EJC50_17235.

## Leucine biosynthesis, 2-oxoisovalerate => 2-oxoisocaproate (module M00432, complete in this genome)
1. 3-Methyl-2-oxobutanoic acid + Acetyl-CoA <=> alpha-Isopropylmalate. alpha-Isopropylmalate + CoA <=> Acetyl-CoA + 3-Methyl-2-oxobutanoic acid + H2O (R01213, EC 2.3.3.13). Catalysed by 2-isopropylmalate synthase: EJC50_22980, EJC50_27055, EJC50_29695.
2. alpha-Isopropylmalate => (2R,3S)-3-Isopropylmalate. alpha-Isopropylmalate <=> 2-Isopropylmaleate + H2O (R03968, EC 4.2.1.33). Catalysed by 3-isopropylmalate/(R)-2-methylmalate dehydratase large subunit: leuC (EJC50_21985); 3-isopropylmalate/(R)-2-methylmalate dehydratase small subunit: leuD (EJC50_21980). Then: (2R,3S)-3-Isopropylmalate <=> 2-Isopropylmaleate + H2O (R04001, EC 4.2.1.33). Catalysed by 3-isopropylmalate/(R)-2-methylmalate dehydratase large subunit: leuC; 3-isopropylmalate/(R)-2-methylmalate dehydratase small subunit: leuD.
3. (2R,3S)-3-Isopropylmalate <=> 4-Methyl-2-oxopentanoate. (2R,3S)-3-Isopropylmalate + NAD+ <=> (2S)-2-Isopropyl-3-oxosuccinate + NADH + H+ (R04426, EC 1.1.1.85). Catalysed by 3-isopropylmalate dehydrogenase: leuB (EJC50_27040). Then: 4-Methyl-2-oxopentanoate + CO2 <=> (2S)-2-Isopropyl-3-oxosuccinate (R01652). Non-enzymatic.

## Fatty acid biosynthesis, initiation (module M00082, complete in this genome)
1. Acetyl-CoA <=> Malonyl-CoA. ATP + Acetyl-CoA + HCO3- <=> ADP + Orthophosphate + Malonyl-CoA (R00742, EC 6.4.1.2). Catalysed by acetyl-CoA carboxylase, biotin carboxylase subunit: accC (EJC50_13920); acetyl-CoA carboxylase carboxyl transferase subunit alpha: EJC50_11620; acetyl-CoA carboxylase carboxyl transferase subunit beta: EJC50_11615; acetyl-CoA carboxylase biotin carboxyl carrier protein: accB (EJC50_13915).
2. Malonyl-CoA <=> Malonyl-[acyl-carrier protein]. Malonyl-CoA + Acyl-carrier protein <=> CoA + Malonyl-[acyl-carrier protein] (R01626, EC 2.3.1.39). Catalysed by [acyl-carrier-protein] S-malonyltransferase: fabD (EJC50_14970).
3. From the substrate of step 1: Acetyl-CoA <=> Acetyl-[acyl-carrier protein]. Reaction R01624. No gene is listed for this step.
4. Acetyl-[acyl-carrier protein] + Malonyl-[acyl-carrier protein] <=> Acetoacetyl-[acp]. Reaction R04355 (fabF), as in step 1 of module M00083.
* Alternative to steps 3-4: Acetyl-CoA + Malonyl-[acyl-carrier protein] <=> Acetoacetyl-[acp]. Acetyl-CoA + Malonyl-[acyl-carrier protein] <=> Acetoacetyl-[acp] + CoA + CO2 (R10707, EC 2.3.1.180). Catalysed by 3-oxoacyl-[acyl-carrier-protein] synthase III: EJC50_14965, EJC50_26005.

## dTDP-L-Rha biosynthesis, Glc-1P => dTDP-L-Rha (module M00793, complete in this genome)
1. D-Glucose 1-phosphate <=> dTDP-glucose. dTTP + D-Glucose 1-phosphate <=> Diphosphate + dTDP-glucose (R02328, EC 2.7.7.24). Catalysed by glucose-1-phosphate thymidylyltransferase: EJC50_12250, EJC50_26185.
2. dTDP-glucose <=> dTDP-4-oxo-6-deoxy-D-glucose. dTDP-glucose <=> dTDP-4-oxo-6-deoxy-D-glucose + H2O (R06513, EC 4.2.1.46). Catalysed by dTDP-glucose 4,6-dehydratase: rfbB (EJC50_07180), EJC50_10335.
3. dTDP-4-oxo-6-deoxy-D-glucose <=> dTDP-4-dehydro-beta-L-rhamnose (R06514, EC 5.1.3.13). Catalysed by dTDP-4-dehydrorhamnose 3,5-epimerase: rfbC (EJC50_07175).
4. dTDP-4-dehydro-beta-L-rhamnose <=> dTDP-L-rhamnose. dTDP-L-rhamnose + NADP+ <=> dTDP-4-dehydro-beta-L-rhamnose + NADPH + H+ (R02777, EC 1.1.1.133). Catalysed by dTDP-4-dehydrorhamnose reductase: rfbD (EJC50_07185), EJC50_12255, EJC50_26120.

## Glycogen biosynthesis, glucose-1P => glycogen/starch (module M00854, complete in this genome)
1. D-Glucose 1-phosphate <=> UDP-glucose. UTP + D-Glucose 1-phosphate <=> Diphosphate + UDP-glucose (R00289, EC 2.7.7.9). Catalysed by UTP--glucose-1-phosphate uridylyltransferase: galU (EJC50_01995), galU (EJC50_29210).
2. UDP-glucose <=> Amylose. Reaction R00292. No gene is listed for this step.
3. From the substrate of step 1: D-Glucose 1-phosphate <=> ADP-glucose. ATP + D-Glucose 1-phosphate <=> Diphosphate + ADP-glucose (R00948, EC 2.7.7.27). Catalysed by glucose-1-phosphate adenylyltransferase: glgD (EJC50_22435), EJC50_22440.
4. ADP-glucose <=> Amylose. ADP-glucose + Amylose <=> ADP + Amylose (R02421, EC 2.4.1.21). Catalysed by starch synthase: glgA (EJC50_22430).
5. Amylose <=> Starch (R02110, EC 2.4.1.18). Catalysed by 1,4-alpha-glucan branching enzyme: glgB (EJC50_22445); 1,4-alpha-glucan branching enzyme: EJC50_17265.

## Lipoic acid biosynthesis, plants and bacteria, octanoyl-ACP => dihydrolipoyl-E2/H (module M00881, complete in this genome)
1. Octanoyl-[acp] <=> [Lipoyl-carrier protein E2]-N6-octanoyl-L-lysine. Octanoyl-[acp] + Lipoyl-carrier protein E2 <=> [Lipoyl-carrier protein E2]-N6-octanoyl-L-lysine + Acyl-carrier protein (R12427, EC 2.3.1.181). Catalysed by lipoyl(octanoyl) transferase: lipB (EJC50_14040).
2. [Lipoyl-carrier protein E2]-N6-octanoyl-L-lysine <=> Enzyme N6-(dihydrolipoyl)lysine. [Lipoyl-carrier protein E2]-N6-octanoyl-L-lysine + [Fe-S] cluster scaffold protein carrying a [4Fe-4S]2+ cluster + 2 S-Adenosyl-L-methionine + 2 Reduced [2Fe-2S] ferredoxin + 8 H+ <=> Enzyme N6-(dihydrolipoyl)lysine + [Fe-S] cluster scaffold protein + 2 Hydrogen sulfide + 4 Fe2+ + 2 L-Methionine + 2 5'-Deoxyadenosine + 2 Oxidized [2Fe-2S] ferredoxin (R12423, EC 2.8.1.8). Catalysed by lipoyl synthase: lipA (EJC50_27475).
3. From the substrate of step 1: Octanoyl-[acp] <=> [Glycine cleavage system H]-N6-octanoyl-L-lysine. Octanoyl-[acp] + Glycine cleavage system H <=> [Glycine cleavage system H]-N6-octanoyl-L-lysine + Acyl-carrier protein (R12428, EC 2.3.1.181). Catalysed by lipoyl(octanoyl) transferase: lipB; lipoyl(octanoyl) transferase: EJC50_20220.
4. [Glycine cleavage system H]-N6-octanoyl-L-lysine <=> Dihydrolipoylprotein. [Glycine cleavage system H]-N6-octanoyl-L-lysine + [Fe-S] cluster scaffold protein carrying a [4Fe-4S]2+ cluster + 2 S-Adenosyl-L-methionine + 2 Reduced [2Fe-2S] ferredoxin + 8 H+ <=> Dihydrolipoylprotein + [Fe-S] cluster scaffold protein + 2 Hydrogen sulfide + 4 Fe2+ + 2 L-Methionine + 2 5'-Deoxyadenosine + 2 Oxidized [2Fe-2S] ferredoxin (R12424, EC 2.8.1.8). Catalysed by lipoyl synthase: lipA.

## Proline metabolism (module M00972, complete in this genome)
1. L-Ornithine <=> L-Glutamate 5-semialdehyde. L-Ornithine + 2-Oxoglutarate <=> L-Glutamate 5-semialdehyde + L-Glutamate (R00667, EC 2.6.1.13). Catalysed by ornithine--oxo-acid transaminase: EJC50_20845.
2. L-Glutamate 5-semialdehyde <=> (S)-1-Pyrroline-5-carboxylate. L-Glutamate 5-semialdehyde <=> (S)-1-Pyrroline-5-carboxylate + H2O (R03314). Non-enzymatic.
3. (S)-1-Pyrroline-5-carboxylate <=> L-Proline. L-Proline + NAD+ <=> (S)-1-Pyrroline-5-carboxylate + NADH + H+ (R01248, EC 1.5.1.2). Catalysed by pyrroline-5-carboxylate reductase: EJC50_22020. Alternatively: L-Proline + NADP+ <=> (S)-1-Pyrroline-5-carboxylate + NADPH + H+ (R01251, EC 1.5.1.2). Catalysed by pyrroline-5-carboxylate reductase: EJC50_22020.
4. L-Proline <=> (S)-1-Pyrroline-5-carboxylate. L-Proline + Quinone <=> (S)-1-Pyrroline-5-carboxylate + Hydroquinone (R01253, EC 1.5.5.2). Catalysed by proline dehydrogenase: EJC50_20830.

## Thiamine salvage pathway, HMP/HET => TMP (module M00899, complete in this genome)
1. 5-(2-Hydroxyethyl)-4-methylthiazole <=> 4-Methyl-5-(2-phosphooxyethyl)thiazole. ATP + 5-(2-Hydroxyethyl)-4-methylthiazole <=> ADP + 4-Methyl-5-(2-phosphooxyethyl)thiazole (R04448, EC 2.7.1.50). Catalysed by hydroxyethylthiazole kinase: EJC50_17275.
2. New starting compound: 4-Amino-5-hydroxymethyl-2-methylpyrimidine <=> 4-Amino-2-methyl-5-(phosphooxymethyl)pyrimidine. ATP + 4-Amino-5-hydroxymethyl-2-methylpyrimidine <=> ADP + 4-Amino-2-methyl-5-(phosphooxymethyl)pyrimidine (R03471, EC 2.7.1.49). Catalysed by hydroxymethylpyrimidine/phosphomethylpyrimidine kinase: thiD (EJC50_17280).
3. 4-Amino-2-methyl-5-(phosphooxymethyl)pyrimidine <=> 4-Amino-5-hydroxymethyl-2-methylpyrimidine diphosphate. ATP + 4-Amino-2-methyl-5-(phosphooxymethyl)pyrimidine <=> ADP + 4-Amino-5-hydroxymethyl-2-methylpyrimidine diphosphate (R04509, EC 2.7.4.7). Catalysed by hydroxymethylpyrimidine/phosphomethylpyrimidine kinase: thiD.
4. 4-Amino-5-hydroxymethyl-2-methylpyrimidine diphosphate + 4-Methyl-5-(2-phosphooxyethyl)thiazole <=> Thiamin monophosphate. 4-Amino-5-hydroxymethyl-2-methylpyrimidine diphosphate + 4-Methyl-5-(2-phosphooxyethyl)thiazole <=> Diphosphate + Thiamin monophosphate (R03223, EC 2.5.1.3). Catalysed by thiamine-phosphate pyrophosphorylase: thiE (EJC50_16725), EJC50_17285.

## Serine biosynthesis, glycerate-3P => serine (module M00020, complete in this genome)
1. 3-Phospho-D-glycerate <=> 3-Phosphonooxypyruvate. 3-Phospho-D-glycerate + NAD+ <=> 3-Phosphonooxypyruvate + NADH + H+ (R01513, EC 1.1.1.95). Catalysed by D-3-phosphoglycerate dehydrogenase / 2-oxoglutarate reductase: EJC50_14245, EJC50_18140.
2. 3-Phosphonooxypyruvate <=> O-Phospho-L-serine. O-Phospho-L-serine + 2-Oxoglutarate <=> 3-Phosphonooxypyruvate + L-Glutamate (R04173, EC 2.6.1.52). Catalysed by phosphoserine aminotransferase: serC (EJC50_11285).
3. O-Phospho-L-serine <=> L-Serine. O-Phospho-L-serine + H2O <=> L-Serine + Orthophosphate (R00582, EC 3.1.3.3). Catalysed by phosphoserine phosphatase: EJC50_21540.

## C10-C20 isoprenoid biosynthesis, bacteria (module M00364, complete in this genome)
1. Dimethylallyl diphosphate + Isopentenyl diphosphate <=> Geranyl diphosphate. Dimethylallyl diphosphate + Isopentenyl diphosphate <=> Diphosphate + Geranyl diphosphate (R01658, EC 2.5.1.1). Catalysed by geranylgeranyl diphosphate synthase, type II: EJC50_13960.
2. Geranyl diphosphate + Isopentenyl diphosphate <=> trans,trans-Farnesyl diphosphate. Geranyl diphosphate + Isopentenyl diphosphate <=> Diphosphate + trans,trans-Farnesyl diphosphate (R02003, EC 2.5.1.10). Catalysed by geranylgeranyl diphosphate synthase, type II: EJC50_13960.
3. trans,trans-Farnesyl diphosphate + Isopentenyl diphosphate <=> Geranylgeranyl diphosphate. trans,trans-Farnesyl diphosphate + Isopentenyl diphosphate <=> Diphosphate + Geranylgeranyl diphosphate (R02061, EC 2.5.1.29). Catalysed by geranylgeranyl diphosphate synthase, type II: EJC50_13960.

## Proline biosynthesis, glutamate => proline (module M00015, complete in this genome)
1. L-Glutamate <=> L-Glutamyl 5-phosphate. ATP + L-Glutamate <=> ADP + L-Glutamyl 5-phosphate (R00239, EC 2.7.2.11). Catalysed by glutamate 5-kinase: EJC50_22010.
2. L-Glutamyl 5-phosphate <=> L-Glutamate 5-semialdehyde. L-Glutamate 5-semialdehyde + Orthophosphate + NADP+ <=> L-Glutamyl 5-phosphate + NADPH + H+ (R03313, EC 1.2.1.41). Catalysed by glutamate-5-semialdehyde dehydrogenase: EJC50_22015.
3. L-Glutamate 5-semialdehyde <=> (S)-1-Pyrroline-5-carboxylate. L-Glutamate 5-semialdehyde <=> (S)-1-Pyrroline-5-carboxylate + H2O (R03314). Non-enzymatic.
4. (S)-1-Pyrroline-5-carboxylate <=> L-Proline. Reaction R01251 (EJC50_22020), as in step 3 of module M00972.

## Phosphatidylethanolamine (PE) biosynthesis, PA => PS => PE (module M00093, complete in this genome)
1. Phosphatidate <=> CDP-diacylglycerol. CTP + Phosphatidate <=> Diphosphate + CDP-diacylglycerol (R01799, EC 2.7.7.41). Catalysed by phosphatidate cytidylyltransferase: EJC50_15330.
2. CDP-diacylglycerol <=> Phosphatidylserine. CDP-diacylglycerol + L-Serine <=> CMP + Phosphatidylserine (R01800, EC 2.7.8.8). Catalysed by CDP-diacylglycerol---serine O-phosphatidyltransferase: pssA (EJC50_01295).
3. Phosphatidylserine <=> Phosphatidylethanolamine. Phosphatidylserine <=> Phosphatidylethanolamine + CO2 (R02055, EC 4.1.1.65). Catalysed by phosphatidylserine decarboxylase: psd (EJC50_26260).

## Arginine biosynthesis, ornithine => arginine (module M00844, complete in this genome)
1. Carbamoyl phosphate + L-Ornithine <=> L-Citrulline. Carbamoyl phosphate + L-Ornithine <=> Orthophosphate + L-Citrulline (R01398, EC 2.1.3.3). Catalysed by ornithine carbamoyltransferase: argF (EJC50_01470), EJC50_17965.
2. L-Citrulline + L-Aspartate <=> N-(L-Arginino)succinate. ATP + L-Citrulline + L-Aspartate <=> AMP + Diphosphate + N-(L-Arginino)succinate (R01954, EC 6.3.4.5). Catalysed by argininosuccinate synthase: EJC50_01465.
3. N-(L-Arginino)succinate <=> L-Arginine + Fumarate. N-(L-Arginino)succinate <=> Fumarate + L-Arginine (R01086, EC 4.3.2.1). Catalysed by argininosuccinate lyase: argH (EJC50_01460).

## GDP-Man biosynthesis, Fru-6P => GDP-Man (module M01000, complete in this genome)
1. D-Fructose 6-phosphate <=> D-Mannose 6-phosphate. D-Mannose 6-phosphate <=> D-Fructose 6-phosphate (R00772, EC 5.3.1.8). Catalysed by mannose-6-phosphate isomerase: EJC50_27140.
2. D-Mannose 6-phosphate <=> D-Mannose 1-phosphate (R01818, EC 5.4.2.8). Catalysed by mannose-1-phosphate guanylyltransferase / phosphomannomutase: EJC50_17270.
3. D-Mannose 1-phosphate <=> GDP-mannose. GTP + D-Mannose 1-phosphate <=> Diphosphate + GDP-mannose (R00885, EC 2.7.7.13). Catalysed by mannose-1-phosphate guanylyltransferase: EJC50_01570, EJC50_09535; mannose-1-phosphate guanylyltransferase / phosphomannomutase: EJC50_17270.

## Cysteine biosynthesis, serine => cysteine (module M00021, complete in this genome)
1. L-Serine <=> O-Acetyl-L-serine. L-Serine + Acetyl-CoA <=> O-Acetyl-L-serine + CoA (R00586, EC 2.3.1.30). Catalysed by serine O-acetyltransferase: cysE (EJC50_01260), EJC50_02015.
2. O-Acetyl-L-serine + Hydrogen sulfide <=> L-Cysteine. O-Acetyl-L-serine + Hydrogen sulfide <=> L-Cysteine + Acetate (R00897, EC 2.5.1.47). Catalysed by cysteine synthase: cysK (EJC50_04050), cysK (EJC50_26500).

## GABA biosynthesis, eukaryotes, putrescine => GABA (module M00135, complete in this genome)
1. Putrescine <=> N-Acetylputrescine. Reaction R01156. No gene is listed for this step.
2. N-Acetylputrescine <=> N4-Acetylaminobutanal. N-Acetylputrescine + H2O + Oxygen <=> N4-Acetylaminobutanal + Ammonia + Hydrogen peroxide (R04025, EC 1.4.3.4). Catalysed by monoamine oxidase: EJC50_24905.
3. N4-Acetylaminobutanal <=> 4-Acetamidobutanoate. N4-Acetylaminobutanal + NAD+ + H2O <=> 4-Acetamidobutanoate + NADH + H+ (R05050, EC 1.2.1.3). Catalysed by aldehyde dehydrogenase (NAD+): EJC50_17585.
4. 4-Acetamidobutanoate <=> 4-Aminobutanoate. Reaction R01987. No gene is listed for this step.

## Phosphate acetyltransferase-acetate kinase pathway, acetyl-CoA => acetate (module M00579, complete in this genome)
1. Acetyl-CoA <=> Acetyl phosphate. Acetyl-CoA + Orthophosphate <=> CoA + Acetyl phosphate (R00230, EC 2.3.1.8). Catalysed by putative phosphotransacetylase: pduL (EJC50_15565).
2. Acetyl phosphate <=> Acetate. ATP + Acetate <=> ADP + Acetyl phosphate (R00315, EC 2.7.2.1). Catalysed by acetate kinase: EJC50_14700.

## UDP-GlcA/GalA biosynthesis, UDP-Glc => UDP-GlcA => UDP-GalA (module M00999, complete in this genome)
1. UDP-glucose <=> UDP-glucuronate. UDP-glucose + H2O + 2 NAD+ <=> UDP-glucuronate + 2 NADH + 2 H+ (R00286, EC 1.1.1.22). Catalysed by UDPglucose 6-dehydrogenase: EJC50_01600, EJC50_04915.
2. UDP-glucuronate <=> UDP-D-galacturonate (R01385, EC 5.1.3.6). Catalysed by UDP-glucuronate 4-epimerase: EJC50_29105.

## UDP-ManNAcA biosynthesis, UDP-GlcNAc => UDP-ManNAcA (module M01014, complete in this genome)
1. UDP-N-acetyl-alpha-D-glucosamine <=> UDP-N-acetyl-D-mannosamine (R00420, EC 5.1.3.14). Catalysed by UDP-N-acetylglucosamine 2-epimerase (non-hydrolysing): EJC50_02130, EJC50_26130.
2. UDP-N-acetyl-D-mannosamine <=> UDP-N-acetyl-D-mannosaminouronate. UDP-N-acetyl-D-mannosamine + 2 NAD+ + H2O <=> UDP-N-acetyl-D-mannosaminouronate + 2 NADH + 2 H+ (R03317, EC 1.1.1.336). Catalysed by UDP-N-acetyl-D-mannosaminuronic acid dehydrogenase: EJC50_02020.

## Citrate cycle (TCA cycle, Krebs cycle) (module M00009, partly present)
1. Acetyl-CoA + Oxaloacetate <=> Citrate. Citrate + CoA <=> Acetyl-CoA + H2O + Oxaloacetate (R00351, EC 2.3.3.5). Catalysed by 2-methylcitrate synthase: EJC50_08520, citZ.
2. Citrate <=> Isocitrate. Citrate <=> cis-Aconitate + H2O (R01325, EC 4.2.1.3). Catalysed by aconitate hydratase A / 2-methylisocitrate dehydratase: acnA. Then: Isocitrate <=> cis-Aconitate + H2O (R01900, EC 4.2.1.3). Catalysed by aconitate hydratase A / 2-methylisocitrate dehydratase: acnA. Alternatively: Citrate <=> Isocitrate (R01324, EC 4.2.1.3). Catalysed by aconitate hydratase A / 2-methylisocitrate dehydratase: acnA.
3. Isocitrate <=> 2-Oxoglutarate. Reaction R01899 then R00268 or R00267 or R00709. No gene is listed for this step.
4. 2-Oxoglutarate + Enzyme N6-(lipoyl)lysine => [Dihydrolipoyllysine-residue succinyltransferase] S-succinyldihydrolipoyllysine. Reaction R00621 (EJC50_21140), as in step 1 of module M00011. Then: Reaction R03316 (EJC50_21140), as in step 1 of module M00011. Alternatively: Reaction R01700 (EJC50_21140), as in step 1 of module M00011.
5. [Dihydrolipoyllysine-residue succinyltransferase] S-succinyldihydrolipoyllysine => Succinyl-CoA + Enzyme N6-(dihydrolipoyl)lysine. Reaction R02570 (odhB), as in step 2 of module M00011.
6. Enzyme N6-(dihydrolipoyl)lysine <=> Enzyme N6-(lipoyl)lysine. Reaction R07618 (lpdA), as in step 3 of module M00011.
* Alternative to steps 4-5: 2-Oxoglutarate <=> Succinyl-CoA. Reaction R01197 (EJC50_15555, EJC50_15560), as in the alternative to steps 1-2 of module M00011.
7. Succinyl-CoA <=> Succinate. Reaction R00405 (sucD, EJC50_15080), as in step 4 of module M00011.
8. Succinate <=> Fumarate. Reaction R02164 (sdhA, sdhB, EJC50_11120, EJC50_20245), as in step 6 of module M00982.
9. Fumarate <=> (S)-Malate. Reaction R01082 (EJC50_25680, fumC), as in step 7 of module M00982.
10. (S)-Malate <=> Oxaloacetate. Reaction R00342 (mdh), as in step 8 of module M00982. Alternatively: Reaction R00361 (EJC50_17325), as in step 8 of module M00982.

## Reductive pentose phosphate cycle (Calvin cycle) (module M00165, partly present)
1. CO2 + D-Ribulose 1,5-bisphosphate <=> 3-Phospho-D-glycerate. Reaction R00024. No gene is listed for this step.
2. 3-Phospho-D-glycerate <=> 3-Phospho-D-glyceroyl phosphate. Reaction R01512 (EJC50_05340), as in step 7 of module M00001.
3. 3-Phospho-D-glyceroyl phosphate <=> D-Glyceraldehyde 3-phosphate. Reaction R01061 (gap, EJC50_25350), as in step 6 of module M00001.
4. D-Glyceraldehyde 3-phosphate <=> Glycerone phosphate. Reaction R01015 (EJC50_05345), as in step 5 of module M00001.
5. D-Glyceraldehyde 3-phosphate + Glycerone phosphate <=> D-Fructose 1,6-bisphosphate. Reaction R01068 (EJC50_05465, fba), as in step 4 of module M00001.
6. D-Fructose 1,6-bisphosphate <=> D-Fructose 6-phosphate. D-Fructose 1,6-bisphosphate + H2O <=> D-Fructose 6-phosphate + Orthophosphate (R00762, EC 3.1.3.11). Catalysed by fructose-1,6-bisphosphatase II: glpX (EJC50_25975).
7. D-Fructose 6-phosphate + D-Glyceraldehyde 3-phosphate <=> D-Erythrose 4-phosphate + D-Xylulose 5-phosphate. Reaction R01067 (tkt), as in step 8 of module M00004.
8. D-Erythrose 4-phosphate + Glycerone phosphate <=> Sedoheptulose 1,7-bisphosphate. Sedoheptulose 1,7-bisphosphate <=> Glycerone phosphate + D-Erythrose 4-phosphate (R01829, EC 4.1.2.13). Catalysed by fructose-bisphosphate aldolase, class I: EJC50_05465; fructose-bisphosphate aldolase, class II: fba.
9. From the product of step 7: D-Erythrose 4-phosphate + D-Fructose 6-phosphate <=> Sedoheptulose 7-phosphate + D-Glyceraldehyde 3-phosphate. Reaction R08575 (fsa), as in step 7 of module M00004.
10. From the product of step 8: Sedoheptulose 1,7-bisphosphate <=> Sedoheptulose 7-phosphate. Reaction R01845. No gene is listed for this step.
11. Sedoheptulose 7-phosphate + D-Glyceraldehyde 3-phosphate <=> D-Ribose 5-phosphate + D-Xylulose 5-phosphate. Reaction R01641 (tkt), as in step 6 of module M00004.
12. D-Ribose 5-phosphate <=> D-Ribulose 5-phosphate. Reaction R01056 (rpiA, rpiB), as in step 5 of module M00004.
13. From the product of step 11: D-Xylulose 5-phosphate <=> D-Ribulose 5-phosphate. Reaction R01529 (EJC50_22090), as in step 4 of module M00004.
14. D-Ribulose 5-phosphate <=> D-Ribulose 1,5-bisphosphate. Reaction R01523. No gene is listed for this step.

## Heme biosynthesis, plants and bacteria, glutamate => heme (module M00121, partly present)
1. L-Glutamate <=> L-Glutamyl-tRNA(Glu). tRNA(Glu) + L-Glutamate + ATP <=> L-Glutamyl-tRNA(Glu) + Diphosphate + AMP (R05578, EC 6.1.1.17, 6.1.1.24). Catalysed by glutamyl-tRNA synthetase: EJC50_13660; nondiscriminating glutamyl-tRNA synthetase: EJC50_01270.
2. L-Glutamyl-tRNA(Glu) <=> (S)-4-Amino-5-oxopentanoate. Reaction R04109 (EJC50_23445), as in step 1 of module M00926.
3. (S)-4-Amino-5-oxopentanoate <=> 5-Aminolevulinate. Reaction R02272 (EJC50_07340, EJC50_17575, hemL), as in step 2 of module M00926.
4. 5-Aminolevulinate <=> Porphobilinogen. Reaction R00036 (hemB), as in step 3 of module M00926.
5. Porphobilinogen <=> Hydroxymethylbilane. Reaction R00084 (EJC50_23430), as in step 4 of module M00926.
6. Hydroxymethylbilane <=> Uroporphyrinogen III. Reaction R03165 (EJC50_17245, cobA), as in step 5 of module M00926.
7. Uroporphyrinogen III <=> Coproporphyrinogen III. Reaction R03197 (hemE), as in step 6 of module M00926.
8. Coproporphyrinogen III <=> Protoporphyrinogen IX. Reaction R03220 or R06895. No gene is listed for this step.
9. Protoporphyrinogen IX <=> Protoporphyrin. Protoporphyrinogen IX + 3 Oxygen <=> Protoporphyrin + 3 Hydrogen peroxide (R03222, EC 1.3.3.4). Catalysed by protoporphyrinogen/coproporphyrinogen III oxidase: hemG.
10. Protoporphyrin <=> Heme. Protoporphyrin + Fe2+ <=> Heme + 2 H+ (R00310, EC 4.98.1.1). Catalysed by protoporphyrin/coproporphyrin ferrochelatase: EJC50_23590.

## Reductive citrate cycle (Arnon-Buchanan cycle) (module M00173, partly present)
1. Acetyl-CoA <=> Pyruvate. 2 Reduced ferredoxin + Acetyl-CoA + CO2 + 2 H+ <=> 2 Oxidized ferredoxin + Pyruvate + CoA (R01196, EC 1.2.7.1, 1.2.7.11). Catalysed by pyruvate ferredoxin oxidoreductase alpha subunit: EJC50_21300; pyruvate ferredoxin oxidoreductase gamma subunit: EJC50_21305; 2-oxoglutarate/2-oxoacid ferredoxin oxidoreductase subunit alpha: EJC50_15555; 2-oxoglutarate/2-oxoacid ferredoxin oxidoreductase subunit beta: EJC50_15560.
2. Pyruvate <=> Phosphoenolpyruvate. Reaction R00199 or R00206. No gene is listed for this step.
3. Phosphoenolpyruvate <=> Oxaloacetate. Orthophosphate + Oxaloacetate <=> H2O + Phosphoenolpyruvate + CO2 (R00345, EC 4.1.1.31). Catalysed by phosphoenolpyruvate carboxylase: EJC50_00865.
4. Oxaloacetate <=> (S)-Malate. Reaction R00342 (mdh), as in step 8 of module M00982.
5. (S)-Malate <=> Fumarate. Reaction R01082 (EJC50_25680, fumC), as in step 7 of module M00982.
6. Fumarate <=> Succinate. Reaction R02164 (sdhA, sdhB, EJC50_11120, EJC50_20245), as in step 6 of module M00982.
7. Succinate <=> Succinyl-CoA. Reaction R00405 (sucD, EJC50_15080), as in step 4 of module M00011.
8. Succinyl-CoA <=> 2-Oxoglutarate. Reaction R01197 (EJC50_15555, EJC50_15560), as in the alternative to steps 1-2 of module M00011.
9. 2-Oxoglutarate <=> Isocitrate. Reaction R00267. No gene is listed for this step.
10. Isocitrate <=> cis-Aconitate. Reaction R01900 (acnA), as in step 2 of module M00009.
11. cis-Aconitate <=> Citrate. Reaction R01325 (acnA), as in step 2 of module M00009.
12. Citrate <=> (3S)-Citryl-CoA. Reaction R01322. No gene is listed for this step.
13. (3S)-Citryl-CoA <=> Oxaloacetate + Acetyl-CoA. Reaction R00354. No gene is listed for this step.

## Lysine biosynthesis, succinyl-DAP pathway, aspartate => lysine (module M00016, partly present)
1. L-Aspartate <=> 4-Phospho-L-aspartate. Reaction R00480 (EJC50_13850, dapG), as in step 1 of module M00017.
2. 4-Phospho-L-aspartate <=> L-Aspartate 4-semialdehyde. Reaction R02291 (asd), as in step 2 of module M00017.
3. L-Aspartate 4-semialdehyde <=> (2S,4S)-4-Hydroxy-2,3,4,5-tetrahydrodipicolinate. Reaction R10147 (dapA, EJC50_18155, EJC50_18375), as in step 3 of module M00526.
4. (2S,4S)-4-Hydroxy-2,3,4,5-tetrahydrodipicolinate <=> 2,3,4,5-Tetrahydrodipicolinate. Reaction R04198 (EJC50_14570), as in step 4 of module M00526. Alternatively: Reaction R04199 (EJC50_14570), as in step 4 of module M00526.
5. 2,3,4,5-Tetrahydrodipicolinate <=> N-Succinyl-2-L-amino-6-oxoheptanedioate. Reaction R04365. No gene is listed for this step.
